One subsystem of AGORA2 Bacillus cereus VD154, a genome-scale metabolic model of Bacillus cereus VD154, version 2.01: 17 reactions and 34 genes.

- D-Erythrose 4-phosphate + H2O + Phosphoenolpyruvate -> 2-Dehydro-3-deoxy-D-arabino-heptonate 7-phosphate + phosphate in the cytosol. 3-deoxy-D-arabino-heptulosonate 7-phosphate synthetase (EC 4.1.2.15), encoded by unknown gene and (IK5_RS04325 or IK5_RS21425) and unknown gene.
- 2-Dehydro-3-deoxy-D-arabino-heptonate 7-phosphate -> 3-Dehydroquinate + phosphate in the cytosol. 3-dehydroquinate synthase (EC 4.2.3.4), encoded by IK5_RS11875 or WP_000526819.1.
- 3-Dehydroquinate -> 3-Dehydroshikimate + H2O in the cytosol. 3-dehydroquinate dehydratase, irreversible (EC 4.2.1.10), encoded by IK5_RS19015 or WP_000735140.1.
- 3-Dehydroshikimate -> Protocatechuate + H2O in the cytosol. 3-Dehydroshikimate hydro-lyase (EC 4.2.1.118), encoded by WP_000877680.1.
- 3-Dehydroshikimate + H+ + NADPH <-> NADP+ + Shikimate in the cytosol. shikimate dehydrogenase (EC 1.1.1.25), encoded by IK5_RS19700 or WP_000812076.1.
- ATP + Shikimate -> ADP + H+ + Shikimate 5-phosphate in the cytosol. shikimate kinase (EC 2.7.1.71), encoded by 1053238.3.3867_1.peg.
- Phosphoenolpyruvate + Shikimate 5-phosphate <-> 5-O-(1-Carboxyvinyl)-3-phosphoshikimate + phosphate in the cytosol. 3-phosphoshikimate 1-carboxyvinyltransferase (EC 2.5.1.19), encoded by 1053238.3.878_6.peg.
- 5-O-(1-Carboxyvinyl)-3-phosphoshikimate -> chorismate + phosphate in the cytosol. chorismate synthase (EC 4.2.3.5), encoded by 1053238.3.2411.peg or 1053238.3.881.peg.
- chorismate -> Prephenate in the cytosol. chorismate mutase (EC 5.4.99.5), encoded by 1053238.3.4307_10.peg or 1053238.3.882_10.peg.
- L-Arogenate + Oxaloacetate <-> L-aspartate + Prephenate in the cytosol. L-arogenate:2-oxoglutarate aminotransferase (EC 2.6.1.57), encoded by 1053238.3.1011_21.peg or 1053238.3.2001_21.peg or 1053238.3.2382_16_21.peg or 1053238.3.2382_16_21.peg or 1053238.3.2409_17_20.peg or 1053238.3.2409_17_20.peg or 1053238.3.468_21.peg or 1053238.3.493_21.peg or 1053238.3.607_21.peg or 1053238.3.676_21.peg or 1053238.3.880_17_20.peg or 1053238.3.880_17_20.peg.
- H+ + Prephenate -> CO2 + H2O + keto-phenylpyruvate in the cytosol. prephenate dehydratase (EC 4.2.1.51), encoded by 1053238.3.4069_13.peg.
- 2-Oxoglutarate + D-Phenylalanine <-> D-Glutamate + keto-phenylpyruvate in the cytosol. D-Phenylalanine:2-oxoglutarate aminotransferase, encoded by WP_000648383.1 or WP_000312920.1.
- 2-Oxoglutarate + L-phenylalanine <-> L-glutamate + keto-phenylpyruvate in the cytosol. Phenylalanine Transaminase (EC 2.6.1.1, 2.6.1.42, 2.6.1.5, 2.6.1.57, 2.6.1.58, 2.6.1.9), encoded by 1053238.3.1011_21.peg or 1053238.3.2001_21.peg or 1053238.3.2382_16_21.peg or 1053238.3.2382_16_21.peg or 1053238.3.2409_17_20.peg or 1053238.3.2409_17_20.peg or 1053238.3.468_21.peg or 1053238.3.493_21.peg or 1053238.3.607_21.peg or 1053238.3.676_21.peg or 1053238.3.880_17_20.peg or 1053238.3.880_17_20.peg.
- O2 + keto-phenylpyruvate -> 2-Hydroxyphenylacetate + CO2 in the cytosol. Phenylpyruvate:Oxygen Oxidoreductase (Hydroxylating, Decarboxylating) (EC 1.13.11.27), encoded by (IK5_RS25315 or WP_000810918.1) or (IK5_RS25315 or WP_000810918.1).
- 2 L-dopa <-> 2 3-(4-hydroxyphenyl)pyruvate + 2 Ammonium in the cytosol. 3,4-dihydroxy-L-phenylalanine:oxygen oxidoreductase (deaminating), encoded by WP_000495279.1.
- N-methyltyraminium + S-Adenosyl-L-methionine -> Hordenine + S-Adenosyl-L-homocysteine + H+ in the cytosol. HMR_6802 (EC 2.1.1.-), encoded by WP_000444381.1 or IK5_RS13405.
- L-phenylalanine <-> trans-Cinnamate + Ammonium in the cytosol. L-Phenylalanine ammonia-lyase, encoded by IK5_RS07880 or WP_000631878.1.

Genes: 1053238.3.4307_10.peg, 1053238.3.882_10.peg, 1053238.3.2411.peg, 1053238.3.881.peg, IK5_RS04325, IK5_RS21425, WP_000495279.1, IK5_RS11875, WP_000526819.1, IK5_RS19015, WP_000735140.1, WP_000877680.1, WP_000444381.1, IK5_RS13405, 1053238.3.1011_21.peg, 1053238.3.2001_21.peg, 1053238.3.2382_16_21.peg, 1053238.3.2409_17_20.peg, 1053238.3.468_21.peg, 1053238.3.493_21.peg, 1053238.3.607_21.peg, 1053238.3.676_21.peg, 1053238.3.880_17_20.peg, WP_000648383.1, WP_000312920.1, 1053238.3.4069_13.peg, IK5_RS25315, WP_000810918.1, 1053238.3.878_6.peg, IK5_RS07880, WP_000631878.1, IK5_RS19700, WP_000812076.1, 1053238.3.3867_1.peg

Subsystem: Phenylalanine metabolism